Fatty acid metabolism - Winmispira thermophila DSM 6192
KEGG pathway sta01212
Organism: Winmispira thermophila DSM 6192 (Prokaryotes > Bacteria > Spirochaetota > Winmispira)
Projected from a reference pathway through KEGG orthologs, so not all of it need apply to this organism.
Class: Pathway map

## Fatty acid biosynthesis, elongation (module M00083, complete in this genome)
Step 1: Acetyl-[acyl-carrier protein] + Malonyl-[acyl-carrier protein] => Acetoacetyl-[acp]. Acetyl-[acyl-carrier protein] + Malonyl-[acyl-carrier protein] <=> Acetoacetyl-[acp] + CO2 + Acyl-carrier protein (R04355, EC 2.3.1.179). Catalysed by 3-oxoacyl-[acyl-carrier-protein] synthase II: STHERM_c21530.
Step 2: Acetoacetyl-[acp] => (3R)-3-Hydroxybutanoyl-[acyl-carrier protein]. (3R)-3-Hydroxybutanoyl-[acyl-carrier protein] + NADP+ <=> Acetoacetyl-[acp] + NADPH + H+ (R04533, EC 1.1.1.100). Catalysed by 3-oxoacyl-[acyl-carrier protein] reductase: STHERM_c00440, STHERM_c04220, STHERM_c11820, STHERM_c21540.
Step 3: (3R)-3-Hydroxybutanoyl-[acyl-carrier protein] => But-2-enoyl-[acyl-carrier protein]. (3R)-3-Hydroxybutanoyl-[acyl-carrier protein] <=> But-2-enoyl-[acyl-carrier protein] + H2O (R04428, EC 4.2.1.59). Catalysed by 3-hydroxyacyl-[acyl-carrier-protein] dehydratase: fabZ (STHERM_c08550).
Step 4: But-2-enoyl-[acyl-carrier protein] => Butyryl-[acp]. Butyryl-[acp] + NAD+ <=> But-2-enoyl-[acyl-carrier protein] + NADH + H+ (R04429, EC 1.3.1.9). Catalysed by enoyl-[acyl-carrier protein] reductase / trans-2-enoyl-CoA reductase (NAD+): STHERM_c16300.
Step 5: Butyryl-[acp] + Malonyl-[acyl-carrier protein] => 3-Oxohexanoyl-[acp]. Butyryl-[acp] + Malonyl-[acyl-carrier protein] <=> 3-Oxohexanoyl-[acp] + CO2 + Acyl-carrier protein (R04952, EC 2.3.1.179). Catalysed by 3-oxoacyl-[acyl-carrier-protein] synthase II: STHERM_c21530.
Step 6: 3-Oxohexanoyl-[acp] => (3R)-3-Hydroxyhexanoyl-[acyl-carrier protein]. (3R)-3-Hydroxyhexanoyl-[acyl-carrier protein] + NADP+ <=> 3-Oxohexanoyl-[acp] + NADPH + H+ (R04953, EC 1.1.1.100). Catalysed by 3-oxoacyl-[acyl-carrier protein] reductase: STHERM_c00440, STHERM_c04220, STHERM_c11820, STHERM_c21540.
Step 7: (3R)-3-Hydroxyhexanoyl-[acyl-carrier protein] => trans-Hex-2-enoyl-[acp]. (3R)-3-Hydroxyhexanoyl-[acyl-carrier protein] <=> trans-Hex-2-enoyl-[acp] + H2O (R04954, EC 4.2.1.59). Catalysed by 3-hydroxyacyl-[acyl-carrier-protein] dehydratase: fabZ.
Step 8: trans-Hex-2-enoyl-[acp] => Hexanoyl-[acp]. Hexanoyl-[acp] + NAD+ <=> trans-Hex-2-enoyl-[acp] + NADH + H+ (R04955, EC 1.3.1.9). Catalysed by enoyl-[acyl-carrier protein] reductase / trans-2-enoyl-CoA reductase (NAD+): STHERM_c16300.
Step 9: Hexanoyl-[acp] + Malonyl-[acyl-carrier protein] => 3-Oxooctanoyl-[acp]. Hexanoyl-[acp] + Malonyl-[acyl-carrier protein] <=> 3-Oxooctanoyl-[acp] + CO2 + Acyl-carrier protein (R04957, EC 2.3.1.179). Catalysed by 3-oxoacyl-[acyl-carrier-protein] synthase II: STHERM_c21530.
Step 10: 3-Oxooctanoyl-[acp] => (3R)-3-Hydroxyoctanoyl-[acyl-carrier protein]. (3R)-3-Hydroxyoctanoyl-[acyl-carrier protein] + NADP+ <=> 3-Oxooctanoyl-[acp] + NADPH + H+ (R04536, EC 1.1.1.100). Catalysed by 3-oxoacyl-[acyl-carrier protein] reductase: STHERM_c00440, STHERM_c04220, STHERM_c11820, STHERM_c21540.
Step 11: (3R)-3-Hydroxyoctanoyl-[acyl-carrier protein] => trans-Oct-2-enoyl-[acp]. (3R)-3-Hydroxyoctanoyl-[acyl-carrier protein] <=> trans-Oct-2-enoyl-[acp] + H2O (R04537, EC 4.2.1.59). Catalysed by 3-hydroxyacyl-[acyl-carrier-protein] dehydratase: fabZ.
Step 12: trans-Oct-2-enoyl-[acp] => Octanoyl-[acp]. Octanoyl-[acp] + NAD+ <=> trans-Oct-2-enoyl-[acp] + NADH + H+ (R04958, EC 1.3.1.9). Catalysed by enoyl-[acyl-carrier protein] reductase / trans-2-enoyl-CoA reductase (NAD+): STHERM_c16300.
Step 13: Octanoyl-[acp] + Malonyl-[acyl-carrier protein] => 3-Oxodecanoyl-[acp]. Octanoyl-[acp] + Malonyl-[acyl-carrier protein] <=> 3-Oxodecanoyl-[acp] + CO2 + Acyl-carrier protein (R04960, EC 2.3.1.179). Catalysed by 3-oxoacyl-[acyl-carrier-protein] synthase II: STHERM_c21530.
Step 14: 3-Oxodecanoyl-[acp] => (3R)-3-Hydroxydecanoyl-[acyl-carrier protein]. (3R)-3-Hydroxydecanoyl-[acyl-carrier protein] + NADP+ <=> 3-Oxodecanoyl-[acp] + NADPH (R04534, EC 1.1.1.100). Catalysed by 3-oxoacyl-[acyl-carrier protein] reductase: STHERM_c00440, STHERM_c04220, STHERM_c11820, STHERM_c21540.
Step 15: (3R)-3-Hydroxydecanoyl-[acyl-carrier protein] => trans-Dec-2-enoyl-[acp]. (3R)-3-Hydroxydecanoyl-[acyl-carrier protein] <=> trans-Dec-2-enoyl-[acp] + H2O (R04535, EC 4.2.1.59). Catalysed by 3-hydroxyacyl-[acyl-carrier-protein] dehydratase: fabZ.
Step 16: trans-Dec-2-enoyl-[acp] => Decanoyl-[acp]. Decanoyl-[acp] + NAD+ <=> trans-Dec-2-enoyl-[acp] + NADH + H+ (R04961, EC 1.3.1.9). Catalysed by enoyl-[acyl-carrier protein] reductase / trans-2-enoyl-CoA reductase (NAD+): STHERM_c16300.
Step 17: Decanoyl-[acp] + Malonyl-[acyl-carrier protein] => 3-Oxododecanoyl-[acp]. Decanoyl-[acp] + Malonyl-[acyl-carrier protein] <=> 3-Oxododecanoyl-[acp] + CO2 + Acyl-carrier protein (R04963, EC 2.3.1.179). Catalysed by 3-oxoacyl-[acyl-carrier-protein] synthase II: STHERM_c21530.
Step 18: 3-Oxododecanoyl-[acp] => (3R)-3-Hydroxydodecanoyl-[acyl-carrier protein]. (3R)-3-Hydroxydodecanoyl-[acyl-carrier protein] + NADP+ <=> 3-Oxododecanoyl-[acp] + NADPH + H+ (R04964, EC 1.1.1.100). Catalysed by 3-oxoacyl-[acyl-carrier protein] reductase: STHERM_c00440, STHERM_c04220, STHERM_c11820, STHERM_c21540.
Step 19: (3R)-3-Hydroxydodecanoyl-[acyl-carrier protein] => trans-Dodec-2-enoyl-[acp]. (3R)-3-Hydroxydodecanoyl-[acyl-carrier protein] <=> trans-Dodec-2-enoyl-[acp] + H2O (R04965, EC 4.2.1.59). Catalysed by 3-hydroxyacyl-[acyl-carrier-protein] dehydratase: fabZ.
Step 20: trans-Dodec-2-enoyl-[acp] => Dodecanoyl-[acyl-carrier protein]. Dodecanoyl-[acyl-carrier protein] + NAD+ <=> trans-Dodec-2-enoyl-[acp] + NADH + H+ (R04724, EC 1.3.1.9). Catalysed by enoyl-[acyl-carrier protein] reductase / trans-2-enoyl-CoA reductase (NAD+): STHERM_c16300.
Step 21: Dodecanoyl-[acyl-carrier protein] + Malonyl-[acyl-carrier protein] => 3-Oxotetradecanoyl-[acp]. Dodecanoyl-[acyl-carrier protein] + Malonyl-[acyl-carrier protein] <=> 3-Oxotetradecanoyl-[acp] + CO2 + Acyl-carrier protein (R04726, EC 2.3.1.179). Catalysed by 3-oxoacyl-[acyl-carrier-protein] synthase II: STHERM_c21530.
Step 22: 3-Oxotetradecanoyl-[acp] => (3R)-3-Hydroxytetradecanoyl-[acyl-carrier protein]. (3R)-3-Hydroxytetradecanoyl-[acyl-carrier protein] + NADP+ <=> 3-Oxotetradecanoyl-[acp] + NADPH + H+ (R04566, EC 1.1.1.100). Catalysed by 3-oxoacyl-[acyl-carrier protein] reductase: STHERM_c00440, STHERM_c04220, STHERM_c11820, STHERM_c21540.
Step 23: (3R)-3-Hydroxytetradecanoyl-[acyl-carrier protein] => trans-Tetradec-2-enoyl-[acp]. (3R)-3-Hydroxytetradecanoyl-[acyl-carrier protein] <=> trans-Tetradec-2-enoyl-[acp] + H2O (R04568, EC 4.2.1.59). Catalysed by 3-hydroxyacyl-[acyl-carrier-protein] dehydratase: fabZ.
Step 24: trans-Tetradec-2-enoyl-[acp] => Tetradecanoyl-[acp]. Tetradecanoyl-[acp] + NAD+ <=> trans-Tetradec-2-enoyl-[acp] + NADH + H+ (R04966, EC 1.3.1.9). Catalysed by enoyl-[acyl-carrier protein] reductase / trans-2-enoyl-CoA reductase (NAD+): STHERM_c16300.
Step 25: Tetradecanoyl-[acp] + Malonyl-[acyl-carrier protein] => 3-Oxohexadecanoyl-[acp]. Tetradecanoyl-[acp] + Malonyl-[acyl-carrier protein] <=> 3-Oxohexadecanoyl-[acp] + CO2 + Acyl-carrier protein (R04968, EC 2.3.1.179). Catalysed by 3-oxoacyl-[acyl-carrier-protein] synthase II: STHERM_c21530.
Step 26: 3-Oxohexadecanoyl-[acp] => (3R)-3-Hydroxypalmitoyl-[acyl-carrier protein]. (3R)-3-Hydroxypalmitoyl-[acyl-carrier protein] + NADP+ <=> 3-Oxohexadecanoyl-[acp] + NADPH + H+ (R04543, EC 1.1.1.100). Catalysed by 3-oxoacyl-[acyl-carrier protein] reductase: STHERM_c00440, STHERM_c04220, STHERM_c11820, STHERM_c21540.
Step 27: (3R)-3-Hydroxypalmitoyl-[acyl-carrier protein] => trans-Hexadec-2-enoyl-[acp]. (3R)-3-Hydroxypalmitoyl-[acyl-carrier protein] <=> trans-Hexadec-2-enoyl-[acp] + H2O (R04544, EC 4.2.1.59). Catalysed by 3-hydroxyacyl-[acyl-carrier-protein] dehydratase: fabZ.
Step 28: trans-Hexadec-2-enoyl-[acp] => Hexadecanoyl-[acp]. Hexadecanoyl-[acp] + NAD+ <=> trans-Hexadec-2-enoyl-[acp] + NADH + H+ (R04969, EC 1.3.1.9). Catalysed by enoyl-[acyl-carrier protein] reductase / trans-2-enoyl-CoA reductase (NAD+): STHERM_c16300.

## Fatty acid biosynthesis, initiation (module M00082, complete in this genome)
Step 1: Acetyl-CoA => Malonyl-CoA. ATP + Acetyl-CoA + HCO3- <=> ADP + Orthophosphate + Malonyl-CoA (R00742, EC 6.4.1.2). Catalysed by acetyl-CoA carboxylase, biotin carboxylase subunit: STHERM_c08570; acetyl-CoA carboxylase carboxyl transferase subunit alpha: STHERM_c08590; acetyl-CoA carboxylase carboxyl transferase subunit beta: STHERM_c08580; acetyl-CoA carboxylase biotin carboxyl carrier protein: STHERM_c08560.
Step 2: Malonyl-CoA => Malonyl-[acyl-carrier protein]. Malonyl-CoA + Acyl-carrier protein <=> CoA + Malonyl-[acyl-carrier protein] (R01626, EC 2.3.1.39). Catalysed by [acyl-carrier-protein] S-malonyltransferase: STHERM_c21550.
Step 3: From the substrate of step 1: Acetyl-CoA => Acetyl-[acyl-carrier protein]. Reaction R01624. No gene is listed for this step.
Step 4: Acetyl-[acyl-carrier protein] + Malonyl-[acyl-carrier protein] => Acetoacetyl-[acp]. Reaction R04355 (STHERM_c21530), as in step 1 of module M00083.
Alternative to steps 3-4: Acetyl-CoA + Malonyl-[acyl-carrier protein] => Acetoacetyl-[acp]. Acetyl-CoA + Malonyl-[acyl-carrier protein] <=> Acetoacetyl-[acp] + CoA + CO2 (R10707, EC 2.3.1.180). Catalysed by 3-oxoacyl-[acyl-carrier-protein] synthase III: fabH (STHERM_c00840).

## Further reactions
Hexadecanoic acid => Palmitoyl-CoA. ATP + Hexadecanoic acid + CoA <=> AMP + Palmitoyl-CoA + Diphosphate (R01280, EC 6.2.1.3). Catalysed by long-chain-fatty-acid---CoA ligase: STHERM_c03010, STHERM_c08540, STHERM_c14120.
Hexadecanoyl-[acp] => 3-Oxostearoyl-[acp]. Hexadecanoyl-[acp] + Malonyl-[acyl-carrier protein] <=> 3-Oxostearoyl-[acp] + Acyl-carrier protein + CO2 (R07762, EC 2.3.1.179). Catalysed by 3-oxoacyl-[acyl-carrier-protein] synthase II: STHERM_c21530.
3-Oxostearoyl-[acp] => (3R)-3-Hydroxyoctadecanoyl-[acyl-carrier protein]. 3-Oxostearoyl-[acp] + NADPH + H+ <=> (3R)-3-Hydroxyoctadecanoyl-[acyl-carrier protein] + NADP+ (R07763, EC 1.1.1.100). Catalysed by 3-oxoacyl-[acyl-carrier protein] reductase: STHERM_c00440, STHERM_c04220, STHERM_c11820, STHERM_c21540.
(3R)-3-Hydroxyoctadecanoyl-[acyl-carrier protein] => (2E)-Octadecenoyl-[acp]. (3R)-3-Hydroxyoctadecanoyl-[acyl-carrier protein] <=> (2E)-Octadecenoyl-[acp] + H2O (R07764, EC 2.3.1.-, 4.2.1.-). Catalysed by 3-hydroxyacyl-[acyl-carrier-protein] dehydratase: fabZ.

## Modules complete in this genome
beta-Oxidation, acyl-CoA synthesis (M00086)
Fatty acid biosynthesis, initiation (M00082)
Fatty acid biosynthesis, elongation (M00083)
